2775506928_genes (wtscott31/megasphaera-mjr8396c-gem): salinosporamide A biosynthesis
Organism: Megasphaera sp. MJR8396C
11 reactions and 3 genes.

1. Adenosine:phosphate alpha-D-ribosyltransferase, EC 2.4.2.1
   Phosphate + Adenosine <=> Adenine + Ribose 1-phosphate  (cytosol)
   Genes: 2776382873 or 2776383271

2. Deoxyadenosine:orthophosphate ribosyltransferase, EC 2.4.2.1
   Phosphate + Deoxyadenosine <=> Adenine + deoxyribose-1-phosphate  (cytosol)
   Genes: 2776382873 or 2776383271

3. Deoxyguanosine:orthophosphate ribosyltransferase, EC 2.4.2.2, 2.4.2.4
   Phosphate + Deoxyguanosine <=> Guanine + deoxyribose-1-phosphate  (cytosol)
   Genes: 2776381847 or 2776382873 or 2776383271

4. guanosine:phosphate alpha-D-ribosyltransferase, EC 2.4.2.1
   Phosphate + Guanosine <=> Ribose 1-phosphate + Guanine  (cytosol)
   Genes: 2776382873 or 2776383271

5. inosine:phosphate alpha-D-ribosyltransferase, EC 2.4.2.1
   Phosphate + Inosine <=> Ribose 1-phosphate + HYXN  (cytosol)
   Genes: 2776382873 or 2776383271

6. Deoxyinosine:orthophosphate ribosyltransferase, EC 2.4.2.2, 2.4.2.4
   Phosphate + Deoxyinosine <=> HYXN + deoxyribose-1-phosphate  (cytosol)
   Genes: 2776381847 or 2776382873 or 2776383271

7. deoxyuridine:orthophosphate 2-deoxy-D-ribosyltransferase, EC 2.4.2.2, 2.4.2.4
   Phosphate + Deoxyuridine <=> Uracil + deoxyribose-1-phosphate  (cytosol)
   Genes: 2776381847 or 2776382873 or 2776383271

8. purine-nucleoside:phosphate ribosyltransferase, EC 2.4.2.1
   Phosphate + Nebularine <=> Ribose 1-phosphate + Purine  (cytosol)
   Genes: 2776382873 or 2776383271

9. N-Ribosylnicotinamide:orthophosphate ribosyltransferase, EC 2.4.2.1
   Phosphate + N-Ribosylnicotinamide => H+ + Ribose 1-phosphate + Nicotinamide  (cytosol)
   Genes: 2776382873 or 2776383271

10. Nicotinate D-ribonucleoside:orthophosphate ribosyltransferase, EC 2.4.2.1
   Phosphate + Nicotinate D-ribonucleoside => H+ + Ribose 1-phosphate + Niacin  (cytosol)
   Genes: 2776382873 or 2776383271

11. Xanthosine:orthophosphate ribosyltransferase, EC 2.4.2.1
   Phosphate + Xanthosine => Ribose 1-phosphate + XAN  (cytosol)
   Genes: 2776382873 or 2776383271

Genes: 2776382873, 2776383271, 2776381847